One subsystem of 1538295.0 (lanl/friendlyNets), a genome-scale metabolic model of Aquabacterium sp. NJ1: 3 reactions.
The model file names no subsystems; reactions are grouped by the subsystem or pathway that their identifiers have in BiGG, VMH, KEGG or MetaCyc, so a group may be only a fragment of its pathway.

1. RXN-9277, EC 1.14.13.-
   NADPH + O2 + H+ + 3-Octaprenyl-4-hydroxybenzoate => 3,4-dihydroxy-5-all-trans-octaprenylbenzoate + H2O + NADP  (cytosol)

2. 3-octaprenyl-4,5-dihydroxybenzoate methyltransferase, EC 2.1.1.114
   S-Adenosyl-L-methionine + 3,4-dihydroxy-5-all-trans-octaprenylbenzoate => S-Adenosyl-homocysteine + H+ + 3-(3,7,11,15,19,23-octamethyltetracosa-2,6,10,14,18,22-hexaenyl) -4-hydroxy-5-methoxy-benzoic acid  (cytosol)

3. RXN-9283, EC 4.1.1.-
   3-(3,7,11,15,19,23-octamethyltetracosa-2,6,10,14,18,22-hexaenyl) -4-hydroxy-5-methoxy-benzoic acid + H+ => CO2 + 2-Octaprenyl-6-methoxyphenol  (cytosol)

Subsystem: ubiquinol-8 biosynthesis (eukaryotic)